One subsystem of JX_bin_9_pep (JianfengLiu1/Biohydrogen_GEMs_iMeta), a genome-scale metabolic model of an organism or community that the file does not name: 11 reactions and 11 genes.
The model file names no subsystems; reactions are grouped by the subsystem or pathway that their identifiers have in BiGG, VMH, KEGG or MetaCyc, so a group may be only a fragment of its pathway.

1. Alkaline phosphatase  Dihydroneopterin, EC 3.1.3.1
   2-Amino-4-hydroxy-6-(erythro-1,2,3-trihydroxypropyl)dihydropteridine triphosphate + 3 H2O → Dihydroneopterin + 2 H+ + 3 Phosphate  (cytosol)
   Genes: JX_bin_9_GM001436

2. Folate reductase, EC 1.5.1.3
   Folate + Nicotinamide adenine dinucleotide phosphate - reduced + H+ → 7,8-Dihydrofolate + Nicotinamide adenine dinucleotide phosphate  (cytosol)
   Genes: JX_bin_9_GM000917

3. Glycine Cleavage System, EC 1.4.4.2, 1.8.1.4, 2.1.2.10
   Glycine + Nicotinamide adenine dinucleotide + 5,6,7,8-Tetrahydrofolate → CO2 + 5,10-Methylenetetrahydrofolate + Nicotinamide adenine dinucleotide - reduced + Ammonium  (cytosol)
   Genes: JX_bin_9_GM000834 and JX_bin_9_GM000835 and JX_bin_9_GM000836 and JX_bin_9_GM000837

4. Methylenetetrahydrofolate dehydrogenase (NADP), EC 1.5.1.5
   5,10-Methylenetetrahydrofolate + Nicotinamide adenine dinucleotide phosphate ⇌ 5,10-Methenyltetrahydrofolate + Nicotinamide adenine dinucleotide phosphate - reduced  (cytosol)
   Genes: JX_bin_9_GM001025

5. Methenyltetrahydrofolate cyclohydrolase, EC 1.5.1.15, 3.5.4.9
   H2O + 5,10-Methenyltetrahydrofolate ⇌ 10-Formyltetrahydrofolate + H+  (cytosol)
   Genes: JX_bin_9_GM001025

6. Tetrahydrofolate aminomethyltransferase, EC 2.1.2.10
   H2O + 5,10-Methenyltetrahydrofolate → 5-Formyltetrahydrofolate + H+  (cytosol)
   Genes: JX_bin_9_GM000459

7. Aminomethyltransferase, EC 2.1.2.10
   5-Formyltetrahydrofolate + H+ → H2O + 5,10-Methenyltetrahydrofolate  (cytosol)

8. 5,10-methylenetetrahydrofolate reductase (NADH), EC 1.5.1.20
   2 H+ + 5,10-Methylenetetrahydrofolate + Nicotinamide adenine dinucleotide - reduced → 5-Methyltetrahydrofolate + Nicotinamide adenine dinucleotide  (cytosol)
   Genes: JX_bin_9_GM001245

9. 5 10 methylenetetrahydrofolatereductase  NADPH, EC 1.5.1.20
   2 H+ + 5,10-Methylenetetrahydrofolate + Nicotinamide adenine dinucleotide phosphate - reduced → 5-Methyltetrahydrofolate + Nicotinamide adenine dinucleotide phosphate  (cytosol)
   Genes: JX_bin_9_GM001245

10. 2-amino-4-hydroxy-6-hydroxymethyldihydropteridine diphosphokinase
   2 Amino 4 hydroxy 6 hydroxymethyl 7 8 dihydropteridine + ATP → 2 Amino 4 hydroxy 6 hydroxymethyl 7 8 dihydropteridine diphosphate + AMP + H+  (cytosol)
   Genes: JX_bin_9_GM000213

11. Dihydropteroate synthase, EC 2.5.1.15
   2 Amino 4 hydroxy 6 hydroxymethyl 7 8 dihydropteridine diphosphate + 4-Aminobenzoate → Dihydropteroate + Diphosphate  (cytosol)
   Genes: JX_bin_9_GM000788

Genes: JX_bin_9_GM001436, JX_bin_9_GM000788, JX_bin_9_GM000917, JX_bin_9_GM000834, JX_bin_9_GM000835, JX_bin_9_GM000836, JX_bin_9_GM000837, JX_bin_9_GM000213, JX_bin_9_GM001025, JX_bin_9_GM001245, JX_bin_9_GM000459

Subsystem: Folate Metabolism